Path2Models BMID000000141405: Fatty acid elongation
Organism: Acinetobacter baumannii (strain AYE)
25 reactions and 23 genes.
The model assigns no subsystems; reactions are grouped by the KEGG pathway of their KEGG reaction, so a group may be only a fragment of its pathway. Arrows are two-way because the pipeline did not curate directions.

1. butanoyl-CoA:acetyl-CoA C-butanoyltransferase (MNXR343_i), EC 2.3.1.155, 2.3.1.16, 2.3.1.9
   CoA + 3-oxohexanoyl-CoA <-> acetyl-CoA(4-) + butanoyl-CoA  (intracellular)
   Genes: ABAYE0629 or ABAYE0638 or ABAYE1513 or ABAYE1916 or ABAYE2307 or ABAYE3471

2. Hexanoyl-CoA:acetyl-CoA C-acyltransferase (MNXR344_i), EC 2.3.1.155, 2.3.1.16, 2.3.1.9
   CoA + 3-oxooctanoyl-CoA <-> acetyl-CoA(4-) + hexanoyl-CoA  (intracellular)
   Genes: ABAYE3471

3. Octanoyl-CoA:acetyl-CoA C-acyltransferase (MNXR345_i), EC 2.3.1.155, 2.3.1.16, 2.3.1.9
   CoA + 3-oxodecanoyl-CoA <-> acetyl-CoA(4-) + octanoyl-CoA(4-)  (intracellular)
   Genes: ABAYE3471

4. Decanoyl-CoA:acetyl-CoA C-acyltransferase (MNXR346_i), EC 2.3.1.155, 2.3.1.16, 2.3.1.9
   CoA + 3-oxolauroyl-CoA <-> acetyl-CoA(4-) + decanoyl-CoA  (intracellular)
   Genes: ABAYE3471

5. Lauroyl-CoA:acetyl-CoA C-acyltransferase (MNXR347_i), EC 2.3.1.155, 2.3.1.16, 2.3.1.9
   CoA + 3-oxotetradecanoyl-CoA <-> acetyl-CoA(4-) + lauroyl-CoA(4-)  (intracellular)
   Genes: ABAYE3471

6. myristoyl-CoA:acetylCoA C-myristoyltransferase (MNXR348_i), EC 2.3.1.155, 2.3.1.16, 2.3.1.9
   CoA + 3-oxopalmitoyl-CoA(4-) <-> acetyl-CoA(4-) + myristoyl-CoA(4-)  (intracellular)
   Genes: ABAYE3471

7. trans-Tetradec-2-enoyl-CoA reductase (MNXR15513_i), EC 1.3.1.38, 1.3.1.8
   H(+) + NADPH + trans-tetradec-2-enoyl-CoA <-> myristoyl-CoA(4-) + NADP(+)  (intracellular)
   Genes: ABAYE0436 or ABAYE0476 or ABAYE1145 or ABAYE1204 or ABAYE2013 or ABAYE2631

8. hexadecanoyl-CoA:NADP+ trans-2-oxidoreductase (MNXR14765_i), EC 1.3.1.38, 1.3.1.8
   H(+) + (E)-hexadec-2-enoyl-CoA + NADPH <-> NADP(+) + palmitoyl-CoA  (intracellular)
   Genes: ABAYE0436 or ABAYE0476 or ABAYE1145 or ABAYE1204 or ABAYE2013 or ABAYE2631

9. trans-Dodec-2-enoyl-CoA reductase (MNXR15466_i), EC 1.3.1.38, 1.3.1.8
   H(+) + NADPH + trans-dodec-2-enoyl-CoA(4-) <-> lauroyl-CoA(4-) + NADP(+)  (intracellular)
   Genes: ABAYE0436 or ABAYE0476 or ABAYE1145 or ABAYE1204 or ABAYE2013 or ABAYE2631

10. trans-Dec-2-enoyl-CoA reductase (MNXR15771_i), EC 1.3.1.38, 1.3.1.8
   H(+) + trans-dec-2-enoyl-CoA + NADPH <-> decanoyl-CoA + NADP(+)  (intracellular)
   Genes: ABAYE0436 or ABAYE0476 or ABAYE1145 or ABAYE1204 or ABAYE2013 or ABAYE2631

11. trans-Oct-2-enoyl-CoA reductase (MNXR11079_i), EC 1.3.1.38, 1.3.1.8
   H(+) + NADPH + trans-oct-2-enoyl-CoA <-> octanoyl-CoA(4-) + NADP(+)  (intracellular)
   Genes: ABAYE0436 or ABAYE0476 or ABAYE1145 or ABAYE1204 or ABAYE2013 or ABAYE2631

12. trans-Hex-2-enoyl-CoA reductase (MNXR11078_i), EC 1.3.1.38, 1.3.1.8
   H(+) + NADPH + trans-hex-2-enoyl-CoA <-> NADP(+) + hexanoyl-CoA  (intracellular)
   Genes: ABAYE0436 or ABAYE0476 or ABAYE1145 or ABAYE1204 or ABAYE2013 or ABAYE2631

13. Palmitoyl-CoA hydrolase (MNXR1988_i), EC 3.1.2.2, 3.1.2.22
   H2O + palmitoyl-CoA <-> H(+) + palmitate + CoA  (intracellular)
   Genes: ABAYE0513 or ABAYE0398 or ABAYE2808 or ABAYE3678 or MetaCyc_GJXF_517_MONOMER or MetaCyc_GJXF_901_MONOMER or MetaCyc_GJXF_2757_MONOMER

14. (S)-hydroxyhexanoyl-CoA:NAD+ oxidoreductase (MNXR2901_i), EC 1.1.1.211, 1.1.1.35
   H(+) + NADH(2-) + 3-oxohexanoyl-CoA <-> (S)-3-hydroxyhexanoyl-CoA + NAD(+)  (intracellular)
   Genes: ABAYE0628 or ABAYE3470

15. (S)-Hydroxyhexanoyl-CoA hydro-lyase (MNXR1866_i), EC 4.2.1.-, 4.2.1.17, 4.2.1.74
   H2O + trans-hex-2-enoyl-CoA <-> (S)-3-hydroxyhexanoyl-CoA  (intracellular)
   Genes: ABAYE0628 or ABAYE2370 or ABAYE3470 or ABAYE3764

16. (S)-hydroxyoctanoyl-CoA:NAD+ oxidoreductase (MNXR2902_i), EC 1.1.1.211, 1.1.1.35
   H(+) + NADH(2-) + 3-oxooctanoyl-CoA <-> (S)-3-hydroxyoctanoyl-CoA + NAD(+)  (intracellular)
   Genes: ABAYE0628 or ABAYE3470

17. (S)-Hydroxyoctanoyl-CoA hydro-lyase (MNXR1867_i), EC 4.2.1.17, 4.2.1.74
   H2O + trans-oct-2-enoyl-CoA <-> (S)-3-hydroxyoctanoyl-CoA  (intracellular)
   Genes: ABAYE0628 or ABAYE2370 or ABAYE3470 or ABAYE3764

18. (S)-hydroxydecanoyl-CoA:NAD+ oxidoreductase (MNXR2903_i), EC 1.1.1.211, 1.1.1.35
   H(+) + NADH(2-) + 3-oxodecanoyl-CoA <-> (S)-3-hydroxydecanoyl-CoA + NAD(+)  (intracellular)
   Genes: ABAYE0628 or ABAYE3470

19. (S)-Hydroxydecanoyl-CoA hydro-lyase (MNXR1868_i), EC 4.2.1.17, 4.2.1.74
   H2O + trans-dec-2-enoyl-CoA <-> (S)-3-hydroxydecanoyl-CoA  (intracellular)
   Genes: ABAYE0628 or ABAYE2370 or ABAYE3470 or ABAYE3764

20. (S)-3-hydroxydodecanoyl-CoA:NAD+ oxidoreductase (MNXR2904_i), EC 1.1.1.211, 1.1.1.35
   H(+) + NADH(2-) + 3-oxolauroyl-CoA <-> (S)-3-hydroxylauroyl-CoA + NAD(+)  (intracellular)
   Genes: ABAYE0628 or ABAYE3470

21. (S)-3-Hydroxydodecanoyl-CoA hydro-lyase (MNXR1869_i), EC 4.2.1.17, 4.2.1.74
   H2O + trans-dodec-2-enoyl-CoA(4-) <-> (S)-3-hydroxylauroyl-CoA  (intracellular)
   Genes: ABAYE0628 or ABAYE2370 or ABAYE3470 or ABAYE3764

22. (S)-3-Hydroxytetradecanoyl-CoA:NAD+ oxidoreductase (MNXR2905_i), EC 1.1.1.211, 1.1.1.35
   H(+) + NADH(2-) + 3-oxotetradecanoyl-CoA <-> (S)-3-hydroxytetradecanoyl-CoA + NAD(+)  (intracellular)
   Genes: ABAYE0628 or ABAYE3470

23. (S)-3-Hydroxytetradecanoyl-CoA hydro-lyase (MNXR1870_i), EC 4.2.1.17, 4.2.1.74
   H2O + trans-tetradec-2-enoyl-CoA <-> (S)-3-hydroxytetradecanoyl-CoA  (intracellular)
   Genes: ABAYE0628 or ABAYE2370 or ABAYE3470 or ABAYE3764

24. (S)-3-Hydroxyhexadecanoyl-CoA:NAD+ oxidoreductase (MNXR2906_i), EC 1.1.1.211, 1.1.1.35
   H(+) + NADH(2-) + 3-oxopalmitoyl-CoA(4-) <-> NAD(+) + (S)-3-hydroxypalmitoyl-CoA  (intracellular)
   Genes: ABAYE0628 or ABAYE3470

25. (S)-3-Hydroxyhexadecanoyl-CoA hydro-lyase (MNXR1871_i), EC 4.2.1.17, 4.2.1.74
   H2O + (E)-hexadec-2-enoyl-CoA <-> (S)-3-hydroxypalmitoyl-CoA  (intracellular)
   Genes: ABAYE0628 or ABAYE2370 or ABAYE3470 or ABAYE3764

Genes: ABAYE0629, ABAYE0638, ABAYE1513, ABAYE1916, ABAYE2307, ABAYE3471, ABAYE0628, ABAYE3470, ABAYE2370, ABAYE3764, ABAYE0513, ABAYE0398, ABAYE2808, ABAYE3678, MetaCyc_GJXF_517_MONOMER, MetaCyc_GJXF_901_MONOMER, MetaCyc_GJXF_2757_MONOMER, ABAYE0436, ABAYE0476, ABAYE1145, ABAYE1204, ABAYE2013, ABAYE2631